Andres (Talon-Jost/SynCom): L-lysine biosynthesis III
Organism: an organism or community that the file does not name
6 reactions and 5 genes.

reaction | equation | compartment | EC | gene rule | PMID
rxn00313_c0: meso-2,6-diaminoheptanedioate carboxy-lyase (L-lysine-forming) | H+ + meso-2,6-Diaminopimelate => CO2 + L-Lysine | cytosol | 4.1.1.20 | gnl_DSMZ_unitig_0_quiver_consensus_6784144_6785388 | -
rxn00337_c0: ATP:L-aspartate 4-phosphotransferase | ATP + L-Aspartate <=> ADP + 4-Phospho-L-aspartate | cytosol | 2.7.2.4 | gnl_DSMZ_unitig_0_quiver_consensus_5168887_5167688 | -
rxn01643_c0: L-Aspartate-4-semialdehyde:NADP+ oxidoreductase (phosphorylating) | Phosphate + NADP + L-Aspartate4-semialdehyde <=> H+ + NADPH + 4-Phospho-L-aspartate | cytosol | 1.2.1.11 | gnl_DSMZ_unitig_0_quiver_consensus_2211777_2212865 | -
rxn01644_c0: L-Aspartate-4-semialdehyde hydro-lyase (adding pyruvate and cyclizing) | Pyruvate + L-Aspartate4-semialdehyde => H2O + H+ + (2S,4S)-4-Hydroxy-2,3,4,5-tetrahydrodipicolinate | cytosol | 4.3.3.7, 4.2.1.52 | gnl_DSMZ_unitig_0_quiver_consensus_1643336_1644205 | -
rxn02928_c0: 2,3,4,5-Tetrahydrodipicolinate:NAD+ oxidoreductase | H+ + NADH + (2S,4S)-4-Hydroxy-2,3,4,5-tetrahydrodipicolinate => H2O + NAD + tetrahydrodipicolinate | cytosol | 1.17.1.8, 1.3.1.26 | gnl_DSMZ_unitig_0_quiver_consensus_926759_927562 | -
rxn02929_c0: 2,3,4,5-Tetrahydrodipicolinate:NADP+ oxidoreductase | H+ + NADPH + (2S,4S)-4-Hydroxy-2,3,4,5-tetrahydrodipicolinate => H2O + NADP + tetrahydrodipicolinate | cytosol | 1.17.1.8, 1.3.1.26 | gnl_DSMZ_unitig_0_quiver_consensus_926759_927562 | -